Pathway: Starch and sucrose metabolism - Chryseobacterium sp.
KEGG pathway chra00500
Organism: Chryseobacterium sp. (Prokaryotes > Bacteria > Bacteroidota > Chryseobacterium)
The steps and any description are KEGG's general ones. This genome's genes are matched to them by orthology.
Only part of this genome's gene assignments is listed here.
Class: Metabolism > Carbohydrate metabolism

## Glycogen biosynthesis, glucose-1P => glycogen/starch (module M00854, complete in this genome)
1) D-Glucose 1-phosphate => UDP-glucose. Reaction R00289.
2) UDP-glucose => Amylose. Reaction R00292.
3) From the substrate of step 1: D-Glucose 1-phosphate => ADP-glucose. ATP + D-Glucose 1-phosphate <=> Diphosphate + ADP-glucose (R00948, EC 2.7.7.27). Catalysed by glucose-1-phosphate adenylyltransferase: F7R58_03635.
4) ADP-glucose => Amylose. ADP-glucose + Amylose <=> ADP + Amylose (R02421, EC 2.4.1.21). Catalysed by starch synthase: F7R58_03290, F7R58_03630.
5) Amylose <=> Starch (R02110, EC 2.4.1.18). Catalysed by 1,4-alpha-glucan branching enzyme: glgB (F7R58_03625).

## Glycogen degradation, glycogen => glucose-6P (module M00855, partly present)
1) Starch => D-Glucose 1-phosphate. Starch + Orthophosphate <=> Amylose + D-Glucose 1-phosphate (R02111, EC 2.4.1.1). Catalysed by glycogen phosphorylase: glgP (F7R58_03230); 4-alpha-glucanotransferase: F7R58_01870.
2) D-Glucose 1-phosphate <=> D-Glucose 6-phosphate (R08639, EC 5.4.2.2). Catalysed by phosphoglucomutase: F7R58_05955.

## Further reactions
- D-Glucose => D-Glucose 6-phosphate. ATP + D-Glucose <=> ADP + D-Glucose 6-phosphate (R00299, EC 2.7.1.2). Catalysed by glucokinase: F7R58_08655; glucokinase: F7R58_12085.
- D-Glucose 6-phosphate <=> D-Fructose 6-phosphate (R00771, EC 5.3.1.9). Catalysed by glucose-6-phosphate isomerase: F7R58_00795.
- Starch <=> Dextrin + Maltose (R02112, EC 3.2.1.1). Catalysed by alpha-amylase: F7R58_02335.
- Maltose => D-Glucose + Amylose. Amylose + n D-Glucose <=> n Maltose (R05196, EC 2.4.1.25). Catalysed by 4-alpha-glucanotransferase: F7R58_01870.
- Maltodextrin => Maltose. Maltodextrin + H2O <=> Maltose (R11262, EC 3.2.1.1). Catalysed by alpha-amylase: F7R58_02335.

## Modules complete in this genome
- Glycogen biosynthesis, glucose-1P => glycogen/starch (M00854)
